Inositol phosphate metabolism in Lacticaseibacillus casei DSM 20011 = JCM 1134 = ATCC 393
Subsystem of 219334.4 (emmamglass/ProbioticsAndWomensHealth), a genome-scale metabolic model of Lacticaseibacillus casei DSM 20011 = JCM 1134 = ATCC 393. It holds 10 reactions and 14 genes.
The model file names no subsystems; reactions are grouped by the subsystem or pathway that their identifiers have in BiGG, VMH, KEGG or MetaCyc, so a group may be only a fragment of its pathway.
Gene identifiers with a prefix, such as fro:AALO17_09870, appear to be sequence matches in KEGG and can belong to other species.

- scyllo-Inositol + NADP <-> 2-Inosose + NADPH + H+ in the cytosol. scyllo-inositol:NADP+ oxidoreductase (EC 1.1.1.-, 1.1.1.371), encoded by fro:AALO17_09870 or liv:LIV_1702.
- (2R,3R,4S,5S,6R)-2,3,4,5,6-pentahydroxycyclohexanone <-> 2-Inosose in the cytosol. 2,4,6/3,5-pentahydroxycyclohexanone 2-isomerase (EC 5.3.99.-, 5.3.99.11), encoded by hoe:IMCC20628_04046 or lrh:LGG_00271.
- 2-Inosose -> DKDI + H2O in the cytosol. 2,4,6/3,5-Pentahydroxycyclohexanone hydro-lyase (EC 4.2.1.44), encoded by lro:LOCK900_0252.
- 5-Dehydro-2-deoxy-D-gluconate + ATP <-> DKHP + ADP + H+ in the cytosol. ATP:5-dehydro-2-deoxy-D-gluconate 6-phosphotransferase (EC 2.7.1.92), encoded by lrh:LGG_00264 or lcz:LCAZH_0254.
- DKHP <-> 3-Oxopropanoate + Glycerone-phosphate in the cytosol. 2-Deoxy-5-Keto-D-Gluconic Acid 6-Phosphate Dihydroxyacetone Phosphate-Lyase (EC 4.1.2.29), encoded by lrl:LC705_00260.
- 5-Deoxy glucuronic acid <-> DKH in the cytosol. 5-Deoxy-Glucuranate Isomerase (EC 5.3.1.-), encoded by lro:LOCK900_0247.
- H+ + 5-Deoxy glucuronic acid -> DKDI + H2O in the cytosol. 3D-(3,5/4)-Trihydroxycyclohexane-1,2-Dione Acylhydrolase (Decyclizing) (EC 3.7.1.-, 3.7.1.22), encoded by lrg:LRHM_0261 or lrh:LGG_00265.
- Inositol 1-phosphate + H2O -> Phosphate + L-Inositol in the cytosol. 1D-myo-Inositol 1-phosphate phosphohydrolase (EC 3.1.3.25), encoded by lrl:LC705_01340.
- Inositol 4-phosphate + H2O -> Phosphate + L-Inositol in the cytosol. 1D-myo-Inositol 4-phosphate phosphohydrolase (EC 3.1.3.25), encoded by lrl:LC705_01340.
- (+)-chiro-inositol + NAD <-> (2R,3R,4S,5S,6R)-2,3,4,5,6-pentahydroxycyclohexanone + NADH + H+ in the cytosol. D-Chiro-Inositol:Nad+ Oxidoreductase (EC 1.1.1.18, 1.1.1.369), encoded by lrh:LGG_00266 or lrh:LGG_00267.

Genes: fro:AALO17_09870, liv:LIV_1702, lrh:LGG_00264, lcz:LCAZH_0254, lro:LOCK900_0247, lrl:LC705_00260, lrg:LRHM_0261, lrh:LGG_00265, lrl:LC705_01340, hoe:IMCC20628_04046, lrh:LGG_00271, lrh:LGG_00266, lrh:LGG_00267, lro:LOCK900_0252